ProkkaHalomonasModel (EnuhBlaise/Halomonas-elongata-Genome-Scale-Model): Glycine, serine and threonine metabolism
Organism: an organism or community that the file does not name
5 reactions and 9 genes.
The model file names no subsystems; reactions are grouped by the subsystem or pathway that their identifiers have in BiGG, VMH, KEGG or MetaCyc, so a group may be only a fragment of its pathway.

reaction | equation | compartment | EC | gene rule | PMID
BETALDHx: Betaine-aldehyde dehydrogenase | Betaine aldehyde + H2O + NAD+ -> Glycine betaine + 2 H+ + NADH | cytosol | 1.2.1.8 | JKPJFFLP_00720 or JKPJFFLP_05297 | -
BHMT: Betaine-homocysteine S-methyltransferase | Glycine betaine + L-Homocysteine -> L-Methionine + N,N-Dimethylglycine | cytosol | 2.1.1.5 | - | -
DMGDH | FAD + H2O + N,N-Dimethylglycine <-> FADH2 + Formaldehyde + Sarcosine | cytosol | - | - | -
GCCa: Glycine-cleavage complex | Glycine + H+ + Lipoylprotein -> CO2 + S Aminomethyldihydrolipoylprotein | cytosol | 1.4.4.2 | JKPJFFLP_04261 or JKPJFFLP_04262 or (JKPJFFLP_03716 and JKPJFFLP_04261 and JKPJFFLP_04262) or (JKPJFFLP_00642 and JKPJFFLP_03716 and JKPJFFLP_04261 and JKPJFFLP_04262) | -
OBDHc: 2-Oxobutanoate dehydrogenase, cytosolic | 2-Oxobutanoate + CoA + NAD+ -> CO2 + NADH + Propanoyl-CoA | cytosol | - | JKPJFFLP_04804 and JKPJFFLP_04805 and JKPJFFLP_04806 | -

Genes: JKPJFFLP_00720, JKPJFFLP_05297, JKPJFFLP_04261, JKPJFFLP_04262, JKPJFFLP_03716, JKPJFFLP_00642, JKPJFFLP_04804, JKPJFFLP_04805, JKPJFFLP_04806